# Taurine and hypotaurine metabolism - Hyphomicrobium sp. 1Nfss2.1
KEGG pathway hyph00430
Organism: Hyphomicrobium sp. 1Nfss2.1 (Prokaryotes > Bacteria > Alphaproteobacteria > Hyphomicrobium)
Derived from the reference map by orthology, which does not show that the pathway is active here.
Only part of this genome's gene assignments is listed here.
Class: Metabolism > Metabolism of other amino acids

Reactions
- L-Cysteate => Taurine. L-Cysteate <=> Taurine + CO2 (R01682, EC 4.1.1.15). Catalysed by glutamate decarboxylase: gadB (HNF_3233).
- Taurine => 5-L-Glutamyl-taurine. (5-L-Glutamyl)-peptide + Taurine <=> Peptide + 5-L-Glutamyl-taurine (R01687, EC 2.3.2.2). Catalysed by gamma-glutamyltranspeptidase / glutathione hydrolase: HNF_1888.
- 3-Sulfino-L-alanine => Hypotaurine. 3-Sulfino-L-alanine <=> Hypotaurine + CO2 (R02466, EC 4.1.1.15). Catalysed by glutamate decarboxylase: gadB.
